One subsystem of AGORA2 Helicobacter pylori Hp P 1, a genome-scale metabolic model of Helicobacter pylori Hp P 1, version 2.01: 4 reactions and 2 genes.
Reactions are grouped by the subsystem they have in other AGORA2 strains.

1. GTP:alpha-D-glucose-1-phosphate guanylyltransferase
   D-Glucose 1-phosphate + GTP + H+ -> GDP-glucose + Diphosphate  (cytoplasm)
   Genes: AYS54_RS02225

2. Glucose-1-Phosphate Thymidylyltransferase, EC 2.7.7.24
   dTTP + D-Glucose 1-phosphate + H+ -> dTDP-glucose(2-) + Diphosphate  (cytoplasm)

3. DTDPglucose 4, 6-Dehydratase, EC 4.2.1.46
   dTDP-glucose(2-) -> dTDP-4-dehydro-6-deoxy-alpha-D-glucose(2-) + H2O  (cytoplasm)

4. UDP-4-amino-4-deoxy-L-arabinose--oxoglutarate aminotransferase
   L-glutamate + UDP-4-ketopentose <-> 2-Oxoglutarate + UDP-4-amino-4-deoxy-L-arabinose  (cytoplasm)
   Genes: WP_000712897.1

Subsystem: Nucleotide sugar metabolism